SRR9220216.asm1 (Gibbons-Lab/2021_microbiome_course_data): Galactose metabolism
Organism: an organism or community that the file does not name
4 reactions and 3 genes.
The model file names no subsystems; reactions are grouped by the subsystem or pathway that their identifiers have in BiGG, VMH, KEGG or MetaCyc, so a group may be only a fragment of its pathway.

1. Galactose-6-phosphate isomerase
   D-Galactose 6-phosphate <-> D-Tagatose 6-phosphate  (cytosol)
   Genes: k141_45_110
   MetaNetX MNXR99928

2. CT6PT
   CTP + D-Tagatose 6-phosphate -> CDP + H+ + D-Tagatose 1,6-biphosphate  (cytosol)
   Genes: k141_9_18

3. UT6PT
   D-Tagatose 6-phosphate + UTP -> H+ + D-Tagatose 1,6-biphosphate + UDP  (cytosol)
   Genes: k141_9_18

4. Galactose 1 phosphate uridylyltransferase, EC 2.7.7.10, 2.7.7.64
   Alpha-D-Galactose 1-phosphate + H+ + UTP <-> Diphosphate + UDPgalactose  (cytosol)
   Genes: k141_103_9
   Rhea 14209, 14210; KEGG R00502; MetaNetX MNXR100014

Genes: k141_9_18, k141_45_110, k141_103_9